One subsystem of Generated by homology with MetaCyc database (JunGeng/Microbiota-D3), a genome-scale metabolic model of Alistipes sp. HGB5: 3 reactions and 3 genes.

1. cob(I)alamin-dependent methionine synthase, EC 2.1.1.13
   5-METHYL-THF-GLU-N + L-homocysteine => L-methionine + H4PteGlun  (system)
   Genes: WP_009597740.1

2. aspartate kinase;aspartokinase, EC 2.7.2.4
   ATP + L-aspartate => ADP + L-aspartyl-4-phosphate  (system)
   Genes: WP_009598666.1

3. aspartate semialdehyde dehydrogenase;aspartate-beta-semialdehyde dehydrogenase;aspartate-semialdehyde dehydrogenase, EC 1.2.1.11
   L-aspartate 4-semialdehyde + NADP+ + phosphate <=> L-aspartyl-4-phosphate + NADPH + H+  (system)
   Genes: WP_009598670.1

Subsystem: L-methionine biosynthesis IV (archaea)